# Cardiolipin Biosynthesis CL(a-13:0/i-22:0/23:0/24:0) (SMP0530286)

Organism: Mus musculus
Category: Metabolite Pathway / Metabolic

## Summary
Cardiolipin (CL) is an important component of the inner mitochondrial membrane where it constitutes about 20% of the total lipid composition. It is essential for the optimal function of numerous enzymes that are involved in mitochondrial energy metabolism (Wikipedia). Cardiolipin biosynthesis occurs mainly in the mitochondria, but there also exists an alternative synthesis route for CDP-diacylglycerol that takes place in the endoplasmic reticulum. This second route may supplement this pathway. All membrane-localized enzymes are coloured dark green in the image. First, dihydroxyacetone phosphate (or glycerone phosphate) from glycolysis is used by the cytosolic enzyme glycerol-3-phosphate dehydrogenase [NAD(+)] to synthesize sn-glycerol 3-phosphate. Second, the mitochondrial outer membrane enzyme glycerol-3-phosphate acyltransferase esterifies an acyl-group to the sn-1 position of sn-glycerol 3-phosphate to form 1-acyl-sn-glycerol 3-phosphate (lysophosphatidic acid or LPA). Third, the enzyme 1-acyl-sn-glycerol-3-phosphate acyltransferase converts LPA into phosphatidic acid (PA or 1,2-diacyl-sn-glycerol 3-phosphate) by esterifying an acyl-group to the sn-2 position of the glycerol backbone. PA is then transferred to the inner mitochondrial membrane to continue cardiolipin synthesis. Fourth, magnesium-dependent phosphatidate cytidylyltransferase catalyzes the conversion of PA into CDP-diacylglycerol. Fifth, CDP-diacylglycerol--glycerol-3-phosphate 3-phosphatidyltransferase synthesizes phosphatidylglycerophosphate (PGP). Sixth, phosphatidylglycerophosphatase and protein-tyrosine phosphatase dephosphorylates PGP to form phosphatidylglycerol (PG). Last, cardiolipin synthase catalyzes the synthesis of cardiolipin by transferring a phosphatidyl group from a second CDP-diacylglycerol to PG. It requires a divalent metal cation cofactor.

## Proteins
Glycerol-3-phosphate dehydrogenase [NAD(+)], cytoplasmic (Gpd1, P13707); Glycerol-3-phosphate dehydrogenase [NAD(+)], cytoplasmic (Gpd1, Q5DTS5); 1-Acyl-sn-glycerol-3-phosphate acyltransferase epsilon (Agpat5, Q9D1E8); 1-acyl-sn-glycerol-3-phosphate acyltransferase epsilon (Agpat5, Q8CGN6); Phosphatidate cytidylyltransferase 2 (Cds2, Q99L43); Phosphatidate cytidylyltransferase 2 (Cds2, Q6NSU1); CDP-diacylglycerol--glycerol-3-phosphate 3-phosphatidyltransferase, mitochondrial (Pgs1, Q8BHF7); CDP-diacylglycerol--glycerol-3-phosphate 3-phosphatidyltransferase, mitochondrial (Pgs1, Q8R4R7); Phosphatidylglycerophosphatase and protein-tyrosine phosphatase 1 (Ptpmt1, Q66GT5); Phosphatidylglycerophosphatase and protein-tyrosine phosphatase 1 (Ptpmt1, Q9D622); Glycerol-3-phosphate acyltransferase; Cardiolipin synthase

## Genes in the diagram
Gpam, Crls1

## Metabolites
Anteisotridecanoyl-CoA; CDP-DG(a-13:0/i-22:0); Coenzyme A; Cytidine monophosphate; Cytidine triphosphate; Dihydroxyacetone phosphate; Glycerol 3-phosphate; Hydrogen Ion; Isodocosanoyl-CoA; LysoPA(a-13:0/0:0); NAD; NADH; PA(a-13:0/i-22:0); PG(16:0/16:0); PGP(a-13:0/i-22:0); Phosphate; Pyrophosphate; Water

## Reactions among these elements
1. Dihydroxyacetone phosphate + NADH => Glycerol 3-phosphate + NAD; catalysed by Glycerol-3-phosphate dehydrogenase [NAD(+)], cytoplasmic (Gpd1)
2. Anteisotridecanoyl-CoA + Glycerol 3-phosphate => Coenzyme A + LysoPA(a-13:0/0:0); catalysed by Glycerol-3-phosphate acyltransferase
3. LysoPA(a-13:0/0:0) + Isodocosanoyl-CoA => PA(a-13:0/i-22:0) + Coenzyme A; catalysed by 1-Acyl-sn-glycerol-3-phosphate acyltransferase epsilon
4. Cytidine triphosphate + PA(a-13:0/i-22:0) => Pyrophosphate + CDP-DG(a-13:0/i-22:0); catalysed by Phosphatidate cytidylyltransferase 2
5. CDP-DG(a-13:0/i-22:0) + Glycerol 3-phosphate => PGP(a-13:0/i-22:0) + Cytidine monophosphate; catalysed by CDP-diacylglycerol--glycerol-3-phosphate 3-phosphatidyltransferase, mitochondrial

## References
PMID 3027100, PMID 3755721, PMID 3015943, PMID 1721057, PMID 16682971, PMID 16141072